AGORA 1.03 Bacteroides fragilis 638R: Lysine metabolism
Organism: Bacteroides fragilis 638R
7 reactions and 7 genes.

1. L,L-diaminopimelate aminotransferase
   LL-2,6-Diaminoheptanedioate + 2-Oxoglutarate ⇌ L-glutamate(1-) + Water + proton + 2,3,4,5-Tetrahydrodipicolinate  (cytosol)
   Genes: 862962.26.peg.2750

2. diaminopimelate epimerase, EC 5.1.1.7
   LL-2,6-Diaminoheptanedioate ⇌ meso-2,6-Diaminoheptanedioate  (cytosol)
   Genes: 862962.26.peg.2749

3. diaminopimelate decarboxylase, EC 4.1.1.20
   meso-2,6-Diaminoheptanedioate + proton → carbon dioxide + L-lysinium(1+)  (cytosol)
   Genes: 862962.26.peg.2982

4. Lysine 2,3-aminomutase (EC 5.4.3.2)
   L-lysinium(1+) ⇌ (3S)-3,6-Diaminohexanoate  (cytosol)
   Genes: 862962.26.peg.3537

5. dihydrodipicolinate synthase
   L-Aspartate 4-semialdehyde + pyruvate → 2,3-Dihydrodipicolinate + 2 Water + proton  (cytosol)
   Genes: 862962.26.peg.2507 or 862962.26.peg.3945

6. dihydrodipicolinate reductase (NADPH), EC 1.3.1.26
   2,3-Dihydrodipicolinate + proton + Nicotinamide adenine dinucleotide phosphate - reduced → Nicotinamide adenine dinucleotide phosphate + 2,3,4,5-Tetrahydrodipicolinate  (cytosol)
   Genes: 862962.26.peg.133

7. L-2-Amino-6-oxopimelate conversion to 2,3,4,5-Tetrahydrodipicolinate (spontaneous)
   L-2-Amino-6-oxopimelate → Water + proton + 2,3,4,5-Tetrahydrodipicolinate  (cytosol)